EMBL GEMs Veillonella magna DSM 19857: Glyoxylate Metabolism
Organism: Veillonella magna DSM 19857
3 reactions and 2 genes.
The model file names no subsystems; reactions are grouped by the subsystem or pathway that their identifiers have in BiGG, VMH, KEGG or MetaCyc, so a group may be only a fragment of its pathway.

1. Glycerate kinase (GLYCK), EC 2.7.1.31
   ATP + (R)-Glycerate → 3-Phospho-D-glycerate + ADP + H+  (cytosol)
   Genes: WP_028254633.1

2. Glycolate dehydrogenase (NAD) (GLYCLTDx), EC 1.1.1.79
   Glyoxylate + H+ + Nicotinamide adenine dinucleotide - reduced → Glycolate + Nicotinamide adenine dinucleotide  (cytosol)
   Genes: WP_028255309.1

3. Glycolate dehydrogenase (NADP) (GLYCLTDy), EC 1.1.1.79
   Glyoxylate + H+ + Nicotinamide adenine dinucleotide phosphate - reduced → Glycolate + Nicotinamide adenine dinucleotide phosphate  (cytosol)
   Genes: WP_028255309.1

Genes: WP_028254633.1, WP_028255309.1